One subsystem of Lactobacillus taiwanensis strain 111u (Tjmoutinho/Lactobacillus), a genome-scale metabolic model of Lactobacillus taiwanensis: 32 reactions and 25 genes.
The model file names no subsystems; reactions are grouped by the subsystem or pathway that their identifiers have in BiGG, VMH, KEGG or MetaCyc, so a group may be only a fragment of its pathway.

reaction | equation | compartment | EC | gene rule | PMID
ATP phosphohydrolase (protein-secreting) | H2O + ATP -> ADP + Phosphate + H+ | cytosol | 3.6.1.15, 3.6.1.3, 3.6.1.5 | 508451_._15_._peg_._1949 | -
guanosine-3',5'-bis(diphosphate) 3'-diphosphohydrolase | H2O + Guanosine 3',5'-bis(diphosphate) -> PPi + GDP | cytosol | 3.1.7.2 | 508451_._15_._peg_._560 | -
ATP:AMP phosphotransferase | ATP + AMP + H+ <-> 2 ADP | cytosol | 2.7.4.3 | 508451_._15_._peg_._932 | -
2'-Deoxyguanosine 5'-triphosphate:oxydized-thioredoxin 2'-oxidoreductase | GTP + trdrd -> H2O + dGTP + trdox | cytosol | 1.17.4.2 | 508451_._15_._peg_._1133 | -
ATP:deoxyguanosine 5'-phosphotransferase | ATP + Deoxyguanosine <-> ADP + H+ + dGMP | cytosol | 2.7.1.113 | ((508451_._15_._peg_._1339 or 508451_._15_._peg_._1340) and (508451_._15_._peg_._1339 or 508451_._15_._peg_._1340)) or (508451_._15_._peg_._1339 or 508451_._15_._peg_._1340) | -
ATP:(d)GMP phosphotransferase | ATP + H+ + dGMP <-> ADP + dGDP | cytosol | 2.7.4.12, 2.7.4.8 | 508451_._15_._peg_._657 or 508451_._15_._peg_._657 | -
Adenosine ribohydrolase | H2O + Adenosine <-> D-Ribose + Adenine | cytosol | 3.2.2.1, 3.2.2.7, 3.2.2.8 | 508451_._15_._peg_._223 | -
Xanthosine ribohydrolase | H2O + Xanthosine <-> D-Ribose + XAN | cytosol | 3.2.2.1, 3.2.2.8 | 508451_._15_._peg_._223 | -
Inosine ribohydrolase | H2O + Inosine <-> D-Ribose + HYXN | cytosol | 3.2.2.1, 3.2.2.2, 3.2.2.8 | 508451_._15_._peg_._223 | -
Guanosine ribohydrolase | H2O + Guanosine <-> D-Ribose + Guanine | cytosol | 3.2.2.1, 3.2.2.8 | 508451_._15_._peg_._223 | -
GMP:diphosphate 5-phospho-alpha-D-ribosyltransferase | PRPP + Guanine -> PPi + H+ + GMP | cytosol | 2.4.2.22, 2.4.2.7, 2.4.2.8 | 508451_._15_._peg_._1409 or 508451_._15_._peg_._1539 | -
inosine-5'-phosphate:NADP+ oxidoreductase (aminating) | NADPH + 2 H+ + GMP -> NADP + NH3 + IMP | cytosol | 1.6.6.8, 1.7.1.7 | 508451_._15_._peg_._1022 | -
IMP:L-aspartate ligase (GDP-forming) | GTP + L-Aspartate + IMP -> Phosphate + GDP + 2 H+ + Adenylosuccinate | cytosol | 6.3.4.4 | 508451_._15_._peg_._1023 | -
N6-(1,2-dicarboxyethyl)AMP AMP-lyase (fumarate-forming) | Adenylosuccinate <-> AMP + Fumarate | cytosol | 4.3.2.2 | 508451_._15_._peg_._1024 or 508451_._15_._peg_._1024 | -
1-(5'-Phosphoribosyl)-5-amino-4-(N-succinocarboxamide)-imidazole AMP-lyase | SAICAR <-> H+ + Fumarate + AICAR | cytosol | 4.3.2.2 | 508451_._15_._peg_._1024 or 508451_._15_._peg_._1024 | -
IMP:NAD+ oxidoreductase | H2O + NAD + IMP <-> NADH + H+ + XMP | cytosol | 1.1.1.205 | 508451_._15_._peg_._1243 | -
ATP:GMP phosphotransferase | ATP + H+ + GMP <-> ADP + GDP | cytosol | 2.7.4.8 | 508451_._15_._peg_._657 or 508451_._15_._peg_._657 | -
IMP:diphosphate phospho-D-ribosyltransferase | PRPP + HYXN -> PPi + H+ + IMP | cytosol | 2.4.2.8 | 508451_._15_._peg_._1409 or 508451_._15_._peg_._1539 | -
XMP:pyrophosphate phosphoribosyltransferase | PRPP + XAN -> PPi + H+ + XMP | cytosol | 2.4.2.22, 2.4.2.8 | (508451_._15_._peg_._1409 or 508451_._15_._peg_._1539) or 508451_._15_._peg_._851 | -
AMP:diphosphate phospho-D-ribosyltransferase | PRPP + Adenine -> PPi + AMP + H+ | cytosol | 2.4.2.7, 2.4.2.8 | 508451_._15_._peg_._588 | -
ADPribose ribophosphohydrolase | H2O + ADPribose -> AMP + 2 H+ + ribose-5-phosphate | cytosol | 3.6.1.-, 3.6.1.13, 3.6.1.21 | 508451_._15_._peg_._130 or 508451_._15_._peg_._475 | -
ATP:deoxyadenosine 5'-phosphotransferase | ATP + Deoxyadenosine <-> ADP + H+ + dAMP | cytosol | 2.7.1.76 | (508451_._15_._peg_._1339 or 508451_._15_._peg_._1340) and (508451_._15_._peg_._1339 or 508451_._15_._peg_._1340) | -
ATP:dAMP phosphotransferase | ATP + H+ + dAMP <-> ADP + dADP | cytosol | 2.7.4.11, 2.7.4.3 | 508451_._15_._peg_._932 | -
2'-Deoxyadenosine 5'-diphosphate:oxidized-thioredoxin 2'-oxidoreductase | ADP + trdrd -> H2O + dADP + trdox | cytosol | 1.17.4.1 | 508451_._15_._peg_._1926 | -
ATP:GTP 3'-diphosphotransferase | ATP + GTP <-> AMP + 2 H+ + Guanosine 5'-triphosphate,3'-diphosphate | cytosol | 2.7.6.5 | 508451_._15_._peg_._560 or (508451_._15_._peg_._1555 or 508451_._15_._peg_._1655 or 508451_._15_._peg_._411) | -
2',3'-Cyclic AMP 3'-nucleotidohydrolase | H2O + 2',3'-Cyclic AMP -> H+ + 3'-AMP | cytosol | 3.1.4.16 | 508451_._15_._peg_._231 | -
2',3'-Cyclic GMP 3'-nucleotidohydrolase | H2O + 2',3'-Cyclic GMP -> H+ + Gp | cytosol | 3.1.4.16 | 508451_._15_._peg_._231 | -
ATP:adenosine 5'-phosphotransferase | ATP + Adenosine <-> ADP + AMP + H+ | cytosol | 2.7.1.20, 2.7.1.74 | 508451_._15_._peg_._1718 | -
2'-Deoxyguanosine 5'-diphosphate:oxidized-thioredoxin 2'-oxidoreductase | GDP + trdrd -> H2O + dGDP + trdox | cytosol | 1.17.4.1 | 508451_._15_._peg_._1926 | -
5-Hydroxyisourate amidohydrolase | H2O + 5-Hydroxyisourate -> H+ + 5-Hydroxy-2-oxo-4-ureido-2,5-dihydro-1H-imidazole-5-carboxylate | cytosol | 3.5.2.17 | 508451_._15_._peg_._513 | -
rxn04457 | 5-Hydroxy-2-oxo-4-ureido-2,5-dihydro-1H-imidazole-5-carboxylate -> CO2 + (R)-Allantoin | cytosol | - | - | -
2'-Deoxyadenosine 5'-triphosphate:oxydized-thioredoxin 2'-oxidoreductase | ATP + trdrd -> H2O + dATP + trdox | cytosol | 1.17.4.2 | 508451_._15_._peg_._1133 | -

Subsystem: Purine metabolism